Listeria_monocytogenes_SLCC_2378 (opencobra/cobratoolbox): Lysine metabolism
Organism: Listeria monocytogenes
8 reactions and 7 genes.

1. Acetyl-L,L-diaminopimelate aminotransferase (ACEDIPIT)
   2-Oxoglutarate + N6-Acetyl-LL-2,6-diaminoheptanedioate ⇌ N Acetyl L 2 amino 6 oxopimelate + L-glutamate(1-)  (cytosol)
   Genes: 879088.6.peg.1031

2. N-acetyl-L,L-diaminopimelate deacetylase irreversible (DAPDAi)
   H2O + N6-Acetyl-LL-2,6-diaminoheptanedioate → LL-2,6-Diaminoheptanedioate + acetate  (cytosol)
   Genes: 879088.6.peg.1037

3. diaminopimelate epimerase (DAPE), EC 5.1.1.7
   LL-2,6-Diaminoheptanedioate ⇌ meso-2,6-Diaminoheptanedioate  (cytosol)
   Genes: 879088.6.peg.2037

4. diaminopimelate decarboxylase (DAPDC), EC 4.1.1.20
   meso-2,6-Diaminoheptanedioate + H+ → CO2 + L-lysinium(1+)  (cytosol)
   Genes: 879088.6.peg.1978

5. lysine decarboxylase (LYSDC), EC 4.1.1.18
   H+ + L-lysinium(1+) → 1,5-Diaminopentane + CO2  (cytosol)
   Genes: 879088.6.peg.2708

6. dihydrodipicolinate synthase (DHDPS)
   L-Aspartate 4-semialdehyde + pyruvate → 2,3-Dihydrodipicolinate + 2 H2O + H+  (cytosol)
   Genes: 879088.6.peg.1456

7. dihydrodipicolinate reductase (NADPH) (DHDPRy), EC 1.3.1.26
   2,3-Dihydrodipicolinate + H+ + NADPH → NADP+ + 2,3,4,5-Tetrahydrodipicolinate  (cytosol)
   Genes: 879088.6.peg.1932

8. L-2-Amino-6-oxopimelate conversion to 2,3,4,5-Tetrahydrodipicolinate (spontaneous) (L2A6ODs)
   L-2-Amino-6-oxopimelate → H2O + H+ + 2,3,4,5-Tetrahydrodipicolinate  (cytosol)

Genes: 879088.6.peg.1031, 879088.6.peg.1037, 879088.6.peg.1978, 879088.6.peg.2037, 879088.6.peg.1932, 879088.6.peg.1456, 879088.6.peg.2708